Model Exported from COBRA Toolbox (emilpaulitz/PCM): MetaCyc:NAD(P)/NADPH interconversion
Organism: an organism or community that the file does not name
5 reactions and 1 gene.

- Adenosine 5-triphosphate + NAD+ + 0.0650036 prot_G00102 => NADP+ + Adenosine 5-diphosphate + H+, proton in the chloroplast. NAD kinase (EC 2.7.1.23), encoded by ATKyr_1_1G30050. Rhea 18629, 18630; KEGG R00104; MetaNetX MNXR101882.
- Adenosine 5-triphosphate + NADH + 0.446876 prot_standard => NADPH + Adenosine 5-diphosphate + H+, proton in the chloroplast. ATP:NADH 2'-phosphotransferase (EC 2.7.1.86), no gene assigned. Rhea 12260, 12261; KEGG R00105; MetaNetX MNXR106390. Evidence and GPR from Uniprot or BRENDA
- NADPH + NAD+ + 0.446876 prot_standard => NADH + NADP+ in the chloroplast. NADPH:NAD+ oxidoreductase (EC 1.6.1.1, 1.6.1.2, 1.6.1.3), no gene assigned. Rhea 11692, 11693; KEGG R00112; MetaNetX MNXR101898.
- NADH + NADP+ + 0.446876 prot_standard => NADPH + NAD+ in the chloroplast. NADPH:NAD+ oxidoreductase (reversible) (EC 1.6.1.1, 1.6.1.2, 1.6.1.3), no gene assigned. Rhea 11692, 11693; KEGG R00112; MetaNetX MNXR101898.
- H2O, water + NADP+ + 0.446876 prot_standard => Orthophosphate + NAD+ in the chloroplast. NADP+ 2'-phosphohydrolase (EC 3.1.3.108), no gene assigned. Rhea 28050, 28051; KEGG R00118; MetaNetX MNXR101798. Evidence and GPR from Uniprot or BRENDA